Pathway: Fatty acid metabolism - Mannheimia varigena USDA-ARS-USMARC-1388
KEGG pathway mve01212
Organism: Mannheimia varigena USDA-ARS-USMARC-1388 (Prokaryotes > Bacteria > other Gammaproteobacteria > Mannheimia)
Derived from the reference map by orthology, which does not show that the pathway is active here.
Only part of this genome's gene assignments is listed here.
Class: Pathway map

## Fatty acid biosynthesis, elongation (module M00083, complete in this genome)
1) Acetyl-[acyl-carrier protein] + Malonyl-[acyl-carrier protein] => Acetoacetyl-[acp]. Acetyl-[acyl-carrier protein] + Malonyl-[acyl-carrier protein] <=> Acetoacetyl-[acp] + CO2 + Acyl-carrier protein (R04355, EC 2.3.1.41). Catalysed by 3-oxoacyl-[acyl-carrier-protein] synthase I: X875_15180.
2) Acetoacetyl-[acp] => (3R)-3-Hydroxybutanoyl-[acyl-carrier protein]. (3R)-3-Hydroxybutanoyl-[acyl-carrier protein] + NADP+ <=> Acetoacetyl-[acp] + NADPH + H+ (R04533, EC 1.1.1.100). Catalysed by 3-oxoacyl-[acyl-carrier protein] reductase: X875_2200.
3) (3R)-3-Hydroxybutanoyl-[acyl-carrier protein] => But-2-enoyl-[acyl-carrier protein]. (3R)-3-Hydroxybutanoyl-[acyl-carrier protein] <=> But-2-enoyl-[acyl-carrier protein] + H2O (R04428, EC 4.2.1.59). Catalysed by 3-hydroxyacyl-[acyl-carrier protein] dehydratase / trans-2-decenoyl-[acyl-carrier protein] isomerase: X875_1460.
4) But-2-enoyl-[acyl-carrier protein] => Butyryl-[acp]. Butyryl-[acp] + NAD+ <=> But-2-enoyl-[acyl-carrier protein] + NADH + H+ (R04429, EC 1.3.1.9). Catalysed by enoyl-[acyl-carrier protein] reductase I: X875_10010. Alternatively: Butyryl-[acp] + NADP+ <=> But-2-enoyl-[acyl-carrier protein] + NADPH + H+ (R04430, EC 1.3.1.10). Catalysed by enoyl-[acyl-carrier protein] reductase I: X875_10010.
5) Butyryl-[acp] + Malonyl-[acyl-carrier protein] => 3-Oxohexanoyl-[acp]. Butyryl-[acp] + Malonyl-[acyl-carrier protein] <=> 3-Oxohexanoyl-[acp] + CO2 + Acyl-carrier protein (R04952, EC 2.3.1.41). Catalysed by 3-oxoacyl-[acyl-carrier-protein] synthase I: X875_15180.
6) 3-Oxohexanoyl-[acp] => (3R)-3-Hydroxyhexanoyl-[acyl-carrier protein]. (3R)-3-Hydroxyhexanoyl-[acyl-carrier protein] + NADP+ <=> 3-Oxohexanoyl-[acp] + NADPH + H+ (R04953, EC 1.1.1.100). Catalysed by 3-oxoacyl-[acyl-carrier protein] reductase: X875_2200.
7) (3R)-3-Hydroxyhexanoyl-[acyl-carrier protein] => trans-Hex-2-enoyl-[acp]. (3R)-3-Hydroxyhexanoyl-[acyl-carrier protein] <=> trans-Hex-2-enoyl-[acp] + H2O (R04954, EC 4.2.1.59). Catalysed by 3-hydroxyacyl-[acyl-carrier protein] dehydratase / trans-2-decenoyl-[acyl-carrier protein] isomerase: X875_1460.
8) trans-Hex-2-enoyl-[acp] => Hexanoyl-[acp]. Hexanoyl-[acp] + NAD+ <=> trans-Hex-2-enoyl-[acp] + NADH + H+ (R04955, EC 1.3.1.9). Catalysed by enoyl-[acyl-carrier protein] reductase I: X875_10010. Alternatively: Hexanoyl-[acp] + NADP+ <=> trans-Hex-2-enoyl-[acp] + NADPH + H+ (R04956, EC 1.3.1.10). Catalysed by enoyl-[acyl-carrier protein] reductase I: X875_10010.
9) Hexanoyl-[acp] + Malonyl-[acyl-carrier protein] => 3-Oxooctanoyl-[acp]. Hexanoyl-[acp] + Malonyl-[acyl-carrier protein] <=> 3-Oxooctanoyl-[acp] + CO2 + Acyl-carrier protein (R04957, EC 2.3.1.41). Catalysed by 3-oxoacyl-[acyl-carrier-protein] synthase I: X875_15180.
10) 3-Oxooctanoyl-[acp] => (3R)-3-Hydroxyoctanoyl-[acyl-carrier protein]. (3R)-3-Hydroxyoctanoyl-[acyl-carrier protein] + NADP+ <=> 3-Oxooctanoyl-[acp] + NADPH + H+ (R04536, EC 1.1.1.100). Catalysed by 3-oxoacyl-[acyl-carrier protein] reductase: X875_2200.
11) (3R)-3-Hydroxyoctanoyl-[acyl-carrier protein] => trans-Oct-2-enoyl-[acp]. (3R)-3-Hydroxyoctanoyl-[acyl-carrier protein] <=> trans-Oct-2-enoyl-[acp] + H2O (R04537, EC 4.2.1.59). Catalysed by 3-hydroxyacyl-[acyl-carrier protein] dehydratase / trans-2-decenoyl-[acyl-carrier protein] isomerase: X875_1460.
12) trans-Oct-2-enoyl-[acp] => Octanoyl-[acp]. Octanoyl-[acp] + NAD+ <=> trans-Oct-2-enoyl-[acp] + NADH + H+ (R04958, EC 1.3.1.9). Catalysed by enoyl-[acyl-carrier protein] reductase I: X875_10010. Alternatively: Octanoyl-[acp] + NADP+ <=> trans-Oct-2-enoyl-[acp] + NADPH + H+ (R04959, EC 1.3.1.10). Catalysed by enoyl-[acyl-carrier protein] reductase I: X875_10010.
13) Octanoyl-[acp] + Malonyl-[acyl-carrier protein] => 3-Oxodecanoyl-[acp]. Octanoyl-[acp] + Malonyl-[acyl-carrier protein] <=> 3-Oxodecanoyl-[acp] + CO2 + Acyl-carrier protein (R04960, EC 2.3.1.41). Catalysed by 3-oxoacyl-[acyl-carrier-protein] synthase I: X875_15180.
14) 3-Oxodecanoyl-[acp] => (3R)-3-Hydroxydecanoyl-[acyl-carrier protein]. (3R)-3-Hydroxydecanoyl-[acyl-carrier protein] + NADP+ <=> 3-Oxodecanoyl-[acp] + NADPH (R04534, EC 1.1.1.100). Catalysed by 3-oxoacyl-[acyl-carrier protein] reductase: X875_2200.
15) (3R)-3-Hydroxydecanoyl-[acyl-carrier protein] => trans-Dec-2-enoyl-[acp]. (3R)-3-Hydroxydecanoyl-[acyl-carrier protein] <=> trans-Dec-2-enoyl-[acp] + H2O (R04535, EC 4.2.1.59). Catalysed by 3-hydroxyacyl-[acyl-carrier protein] dehydratase / trans-2-decenoyl-[acyl-carrier protein] isomerase: X875_1460.
16) trans-Dec-2-enoyl-[acp] => Decanoyl-[acp]. Decanoyl-[acp] + NAD+ <=> trans-Dec-2-enoyl-[acp] + NADH + H+ (R04961, EC 1.3.1.9). Catalysed by enoyl-[acyl-carrier protein] reductase I: X875_10010. Alternatively: Decanoyl-[acp] + NADP+ <=> trans-Dec-2-enoyl-[acp] + NADPH + H+ (R04962, EC 1.3.1.10). Catalysed by enoyl-[acyl-carrier protein] reductase I: X875_10010.
17) Decanoyl-[acp] + Malonyl-[acyl-carrier protein] => 3-Oxododecanoyl-[acp]. Decanoyl-[acp] + Malonyl-[acyl-carrier protein] <=> 3-Oxododecanoyl-[acp] + CO2 + Acyl-carrier protein (R04963, EC 2.3.1.41). Catalysed by 3-oxoacyl-[acyl-carrier-protein] synthase I: X875_15180.
18) 3-Oxododecanoyl-[acp] => (3R)-3-Hydroxydodecanoyl-[acyl-carrier protein]. (3R)-3-Hydroxydodecanoyl-[acyl-carrier protein] + NADP+ <=> 3-Oxododecanoyl-[acp] + NADPH + H+ (R04964, EC 1.1.1.100). Catalysed by 3-oxoacyl-[acyl-carrier protein] reductase: X875_2200.
19) (3R)-3-Hydroxydodecanoyl-[acyl-carrier protein] => trans-Dodec-2-enoyl-[acp]. (3R)-3-Hydroxydodecanoyl-[acyl-carrier protein] <=> trans-Dodec-2-enoyl-[acp] + H2O (R04965, EC 4.2.1.59). Catalysed by 3-hydroxyacyl-[acyl-carrier protein] dehydratase / trans-2-decenoyl-[acyl-carrier protein] isomerase: X875_1460.
20) trans-Dodec-2-enoyl-[acp] => Dodecanoyl-[acyl-carrier protein]. Dodecanoyl-[acyl-carrier protein] + NAD+ <=> trans-Dodec-2-enoyl-[acp] + NADH + H+ (R04724, EC 1.3.1.9). Catalysed by enoyl-[acyl-carrier protein] reductase I: X875_10010. Alternatively: Dodecanoyl-[acyl-carrier protein] + NADP+ <=> trans-Dodec-2-enoyl-[acp] + NADPH + H+ (R04725, EC 1.3.1.10). Catalysed by enoyl-[acyl-carrier protein] reductase I: X875_10010.
21) Dodecanoyl-[acyl-carrier protein] + Malonyl-[acyl-carrier protein] => 3-Oxotetradecanoyl-[acp]. Dodecanoyl-[acyl-carrier protein] + Malonyl-[acyl-carrier protein] <=> 3-Oxotetradecanoyl-[acp] + CO2 + Acyl-carrier protein (R04726, EC 2.3.1.41). Catalysed by 3-oxoacyl-[acyl-carrier-protein] synthase I: X875_15180.
22) 3-Oxotetradecanoyl-[acp] => (3R)-3-Hydroxytetradecanoyl-[acyl-carrier protein]. (3R)-3-Hydroxytetradecanoyl-[acyl-carrier protein] + NADP+ <=> 3-Oxotetradecanoyl-[acp] + NADPH + H+ (R04566, EC 1.1.1.100). Catalysed by 3-oxoacyl-[acyl-carrier protein] reductase: X875_2200.
23) (3R)-3-Hydroxytetradecanoyl-[acyl-carrier protein] => trans-Tetradec-2-enoyl-[acp]. (3R)-3-Hydroxytetradecanoyl-[acyl-carrier protein] <=> trans-Tetradec-2-enoyl-[acp] + H2O (R04568, EC 4.2.1.59). Catalysed by 3-hydroxyacyl-[acyl-carrier protein] dehydratase / trans-2-decenoyl-[acyl-carrier protein] isomerase: X875_1460.
24) trans-Tetradec-2-enoyl-[acp] => Tetradecanoyl-[acp]. Tetradecanoyl-[acp] + NAD+ <=> trans-Tetradec-2-enoyl-[acp] + NADH + H+ (R04966, EC 1.3.1.9). Catalysed by enoyl-[acyl-carrier protein] reductase I: X875_10010. Alternatively: Tetradecanoyl-[acp] + NADP+ <=> trans-Tetradec-2-enoyl-[acp] + NADPH + H+ (R04967, EC 1.3.1.10). Catalysed by enoyl-[acyl-carrier protein] reductase I: X875_10010.
25) Tetradecanoyl-[acp] + Malonyl-[acyl-carrier protein] => 3-Oxohexadecanoyl-[acp]. Tetradecanoyl-[acp] + Malonyl-[acyl-carrier protein] <=> 3-Oxohexadecanoyl-[acp] + CO2 + Acyl-carrier protein (R04968, EC 2.3.1.41). Catalysed by 3-oxoacyl-[acyl-carrier-protein] synthase I: X875_15180.
26) 3-Oxohexadecanoyl-[acp] => (3R)-3-Hydroxypalmitoyl-[acyl-carrier protein]. (3R)-3-Hydroxypalmitoyl-[acyl-carrier protein] + NADP+ <=> 3-Oxohexadecanoyl-[acp] + NADPH + H+ (R04543, EC 1.1.1.100). Catalysed by 3-oxoacyl-[acyl-carrier protein] reductase: X875_2200.
27) (3R)-3-Hydroxypalmitoyl-[acyl-carrier protein] => trans-Hexadec-2-enoyl-[acp]. (3R)-3-Hydroxypalmitoyl-[acyl-carrier protein] <=> trans-Hexadec-2-enoyl-[acp] + H2O (R04544, EC 4.2.1.59). Catalysed by 3-hydroxyacyl-[acyl-carrier protein] dehydratase / trans-2-decenoyl-[acyl-carrier protein] isomerase: X875_1460.
28) trans-Hexadec-2-enoyl-[acp] => Hexadecanoyl-[acp]. Hexadecanoyl-[acp] + NAD+ <=> trans-Hexadec-2-enoyl-[acp] + NADH + H+ (R04969, EC 1.3.1.9). Catalysed by enoyl-[acyl-carrier protein] reductase I: X875_10010. Alternatively: Hexadecanoyl-[acp] + NADP+ <=> trans-Hexadec-2-enoyl-[acp] + NADPH + H+ (R04970, EC 1.3.1.10). Catalysed by enoyl-[acyl-carrier protein] reductase I: X875_10010.

## Fatty acid biosynthesis, initiation (module M00082, complete in this genome)
1) Acetyl-CoA => Malonyl-CoA. ATP + Acetyl-CoA + HCO3- <=> ADP + Orthophosphate + Malonyl-CoA (R00742, EC 6.4.1.2). Catalysed by acetyl-CoA carboxylase, biotin carboxylase subunit: X875_19190; acetyl-CoA carboxylase carboxyl transferase subunit alpha: X875_1340; acetyl-CoA carboxylase carboxyl transferase subunit beta: X875_10680; acetyl-CoA carboxylase biotin carboxyl carrier protein: X875_19180.
2) Malonyl-CoA => Malonyl-[acyl-carrier protein]. Malonyl-CoA + Acyl-carrier protein <=> CoA + Malonyl-[acyl-carrier protein] (R01626, EC 2.3.1.39). Catalysed by [acyl-carrier-protein] S-malonyltransferase: X875_2220.
3) From the substrate of step 1: Acetyl-CoA => Acetyl-[acyl-carrier protein]. Reaction R01624.
4) Acetyl-[acyl-carrier protein] + Malonyl-[acyl-carrier protein] => Acetoacetyl-[acp]. Reaction R04355 (X875_15180), as in step 1 of module M00083.
* Alternative to steps 3-4: Acetyl-CoA + Malonyl-[acyl-carrier protein] => Acetoacetyl-[acp]. Acetyl-CoA + Malonyl-[acyl-carrier protein] <=> Acetoacetyl-[acp] + CoA + CO2 (R10707, EC 2.3.1.180). Catalysed by 3-oxoacyl-[acyl-carrier-protein] synthase III: X875_2800.

## Further reactions
* 3-Oxohexanoyl-CoA <=> Butanoyl-CoA + Acetyl-CoA. Acetyl-CoA + Butanoyl-CoA <=> CoA + 3-Oxohexanoyl-CoA (R01177, EC 2.3.1.9). Catalysed by acetyl-CoA C-acetyltransferase: X875_13740.
* Acetoacetyl-CoA <=> Acetyl-CoA. 2 Acetyl-CoA <=> CoA + Acetoacetyl-CoA (R00238, EC 2.3.1.9). Catalysed by acetyl-CoA C-acetyltransferase: X875_13740.
* Hexadecanoyl-[acp] => 3-Oxostearoyl-[acp]. Hexadecanoyl-[acp] + Malonyl-[acyl-carrier protein] <=> 3-Oxostearoyl-[acp] + Acyl-carrier protein + CO2 (R07762, EC 2.3.1.41). Catalysed by 3-oxoacyl-[acyl-carrier-protein] synthase I: X875_15180.
* 3-Oxostearoyl-[acp] => (3R)-3-Hydroxyoctadecanoyl-[acyl-carrier protein]. 3-Oxostearoyl-[acp] + NADPH + H+ <=> (3R)-3-Hydroxyoctadecanoyl-[acyl-carrier protein] + NADP+ (R07763, EC 1.1.1.100). Catalysed by 3-oxoacyl-[acyl-carrier protein] reductase: X875_2200.
* (2E)-Octadecenoyl-[acp] => Octadecanoyl-[acyl-carrier protein]. (2E)-Octadecenoyl-[acp] + NADH + H+ <=> Octadecanoyl-[acyl-carrier protein] + NAD+ (R07765, EC 1.3.1.9). Catalysed by enoyl-[acyl-carrier protein] reductase I: X875_10010.

## Modules complete in this genome
* Fatty acid biosynthesis, initiation (M00082)
* Fatty acid biosynthesis, elongation (M00083)
